One subsystem of Lactobacillus plantarum strain Nizo3892 (Tjmoutinho/Lactobacillus), a genome-scale metabolic model of Lactiplantibacillus plantarum: 21 reactions and 30 genes.
The model file names no subsystems; reactions are grouped by the subsystem or pathway that their identifiers have in BiGG, VMH, KEGG or MetaCyc, so a group may be only a fragment of its pathway.

reaction | equation | compartment | EC | gene rule | PMID
ATP:L-aspartate 4-phosphotransferase | ATP + L-Aspartate <=> ADP + 4-Phospho-L-aspartate | cytosol | 2.7.2.4 | (1590_._225_._peg_._2003 or 1590_._225_._peg_._3035) or 1590_._225_._peg_._1551 | -
L-Aspartate-4-semialdehyde:NADP+ oxidoreductase (phosphorylating) | NADPH + H+ + 4-Phospho-L-aspartate => NADP + Phosphate + L-Aspartate4-semialdehyde | cytosol | 1.2.1.11 | 1590_._225_._peg_._1790 or 1590_._225_._peg_._1790 | -
L-Homoserine:NAD+ oxidoreductase | NAD + L-Homoserine <=> NADH + H+ + L-Aspartate4-semialdehyde | cytosol | 1.1.1.3 | (1590_._225_._peg_._1817 or 1590_._225_._peg_._2722) or (1590_._225_._peg_._1817 or 1590_._225_._peg_._2722) | -
L-Homoserine:NADP+ oxidoreductase | NADP + L-Homoserine <=> NADPH + H+ + L-Aspartate4-semialdehyde | cytosol | 1.1.1.3 | (1590_._225_._peg_._1817 or 1590_._225_._peg_._2722) or (1590_._225_._peg_._1817 or 1590_._225_._peg_._2722) | -
ATP:(R)-glycerate 3-phosphotransferase | ATP + Glycerate <=> ADP + H+ + 3-Phosphoglycerate | cytosol | 2.7.1.31 | 1590_._225_._peg_._2122 | -
3-Phospho-D-glycerate:NAD+ 2-oxidoreductase | NAD + 3-Phosphoglycerate <=> NADH + H+ + 3-Phosphonooxypyruvate | cytosol | 1.1.1.95 | 1590_._225_._peg_._1302 or 1590_._225_._peg_._1606 | -
3-Phosphoserine:2-oxoglutarate aminotransferase | 2-Oxoglutarate + phosphoserine <=> L-Glutamate + 3-Phosphonooxypyruvate | cytosol | 2.6.1.52 | 1590_._225_._peg_._1303 | -
D-Glycerate:NADP+ 2-oxidoreductase | NADP + Glycerate <=> NADPH + H+ + Hydroxypyruvate | cytosol | 1.1.1.79, 1.1.1.81 | 1590_._225_._peg_._2532 or 1590_._225_._peg_._2532 | -
D-Glycerate:NAD+ 2-oxidoreductase | NAD + Glycerate <=> NADH + H+ + Hydroxypyruvate | cytosol | 1.1.1.26, 1.1.1.29, 1.1.1.81 | 1590_._225_._peg_._2532 or 1590_._225_._peg_._2532 or 1590_._225_._peg_._2532 | -
ATP:L-homoserine O-phosphotransferase | ATP + L-Homoserine <=> ADP + H+ + O-Phospho-L-homoserine | cytosol | 2.7.1.39 | 1590_._225_._peg_._2721 | -
O-phospho-L-homoserine phosphate-lyase (adding water;L-threonine-forming) | H2O + O-Phospho-L-homoserine => Phosphate + L-Threonine | cytosol | 4.2.3.1, 4.2.99.2 | 1590_._225_._peg_._1635 | -
L-Arginine:glycine amidinotransferase | Glycine + L-Arginine <=> Ornithine + Glycocyamine | cytosol | 2.1.4.1 | 1590_._225_._peg_._1767 or 1590_._225_._peg_._2916 | -
rxn12191 | NADP + Choline <=> NADPH + H+ + Betaine aldehyde | cytosol | 1.1.1.-, 1.1.1.1 | 1590_._225_._peg_._1085 or 1590_._225_._peg_._1406 or 1590_._225_._peg_._2304 or 1590_._225_._peg_._2442 or 1590_._225_._peg_._342 | -
choline dehydrogenase | NAD + Choline <=> NADH + H+ + Betaine aldehyde | cytosol | 1.1.1.1 | 1590_._225_._peg_._1085 or 1590_._225_._peg_._1406 or 1590_._225_._peg_._2304 or 1590_._225_._peg_._2442 or 1590_._225_._peg_._342 | -
L-cystathionine cysteine-lyase (deaminating; 2-oxobutanoate-forming) | H2O + Cystathionine => NH3 + L-Cysteine + 2-Oxobutyrate | cytosol | 4.4.1.1 | 1590_._225_._peg_._1342 | -
L-serine hydro-lyase (adding hydrogen sulfide, L-cysteine-forming) | L-Serine + H+ + H2S <=> H2O + L-Cysteine | cytosol | 4.2.1.22 | 1590_._225_._peg_._1343 | -
D-serine ammonia-lyase | D-Serine => NH3 + Pyruvate | cytosol | 4.3.1.18 | 1590_._225_._peg_._1618 or 1590_._225_._peg_._1619 | -
L-serine ammonia-lyase | L-Serine => NH3 + Pyruvate | cytosol | 4.2.1.13, 4.3.1.17, 4.3.1.19 | 1590_._225_._peg_._1529 and 1590_._225_._peg_._1530 | -
5,10-Methylenetetrahydrofolate:glycine hydroxymethyltransferase | H2O + Glycine + 5-10-Methylenetetrahydrofolate <=> L-Serine + Tetrahydrofolate | cytosol | 2.1.2.1 | 1590_._225_._peg_._1946 | -
L-serine hydro-lyase [adding 1-C-(indol-3-yl)glycerol 3-phosphate; L-tryptophan and glyceraldehyde-3-phosphate-forming] | L-Serine + Indoleglycerol phosphate => H2O + L-Tryptophan + Glyceraldehyde3-phosphate | cytosol | 4.2.1.20 | 1590_._225_._peg_._335 and 1590_._225_._peg_._336 | -
S-aminomethyldihydrolipoylprotein:(6S)-tetrahydrofolate aminomethyltransferase (ammonia-forming) | Tetrahydrofolate + S-Aminomethyldihydrolipoylprotein => NH3 + 5-10-Methylenetetrahydrofolate + Dihydrolipolprotein | cytosol | 2.1.2.10 | 1590_._225_._peg_._1669 | -

Genes: 1590_._225_._peg_._1529, 1590_._225_._peg_._1530, 1590_._225_._peg_._2003, 1590_._225_._peg_._3035, 1590_._225_._peg_._1551, 1590_._225_._peg_._2122, 1590_._225_._peg_._1946, 1590_._225_._peg_._1817, 1590_._225_._peg_._2722, 1590_._225_._peg_._1790, 1590_._225_._peg_._2532, 1590_._225_._peg_._2721, 1590_._225_._peg_._1767, 1590_._225_._peg_._2916, 1590_._225_._peg_._1085, 1590_._225_._peg_._1406, 1590_._225_._peg_._2304, 1590_._225_._peg_._2442, 1590_._225_._peg_._342, 1590_._225_._peg_._1635, 1590_._225_._peg_._1343, 1590_._225_._peg_._1302, 1590_._225_._peg_._1606, 1590_._225_._peg_._1669, 1590_._225_._peg_._1342, 1590_._225_._peg_._1618, 1590_._225_._peg_._1619, 1590_._225_._peg_._335, 1590_._225_._peg_._336, 1590_._225_._peg_._1303

Subsystem: Glycine, serine and threonine metabolism